A KEGG organism pathway
Organism: Helicobacter pylori 2017 (Prokaryotes > Bacteria > Campylobacterota > Helicobacter)
Genes are placed on KEGG's reference pathway by orthology. The organism may not use every step.
Only part of this genome's gene assignments is listed here.

Reactions:
  L-Aspartate => 4-Phospho-L-aspartate. ATP + L-Aspartate <=> ADP + 4-Phospho-L-aspartate (R00480, EC 2.7.2.4). Catalysed by aspartate kinase: lysC (hp2017_1183).
  Pyruvate + L-Aspartate 4-semialdehyde => (2S,4S)-4-Hydroxy-2,3,4,5-tetrahydrodipicolinate. L-Aspartate 4-semialdehyde + Pyruvate <=> (2S,4S)-4-Hydroxy-2,3,4,5-tetrahydrodipicolinate + H2O (R10147, EC 4.3.3.7). Catalysed by 4-hydroxy-tetrahydrodipicolinate synthase: dapA (hp2017_0438).
  (2S,4S)-4-Hydroxy-2,3,4,5-tetrahydrodipicolinate => 2,3,4,5-Tetrahydrodipicolinate. 2,3,4,5-Tetrahydrodipicolinate + NAD+ + H2O <=> (2S,4S)-4-Hydroxy-2,3,4,5-tetrahydrodipicolinate + NADH + H+ (R04198, EC 1.17.1.8). Catalysed by 4-hydroxy-tetrahydrodipicolinate reductase: dapB (hp2017_0487).
  (2S,4S)-4-Hydroxy-2,3,4,5-tetrahydrodipicolinate => 2,3,4,5-Tetrahydrodipicolinate. 2,3,4,5-Tetrahydrodipicolinate + NADP+ + H2O <=> (2S,4S)-4-Hydroxy-2,3,4,5-tetrahydrodipicolinate + NADPH + H+ (R04199, EC 1.17.1.8). Catalysed by 4-hydroxy-tetrahydrodipicolinate reductase: dapB.

Other genes on the map:
  hp2017_1147: Aspartate-semialdehyde dehydrogenase [K00133; EC 1.2.1.11]

The pathway described above: Monobactam biosynthesis - Helicobacter pylori 2017
KEGG pathway hpq00261
Class: Metabolism > Biosynthesis of other secondary metabolites

Monobactams are beta-lactam antibiotics containing a monocyclic beta-lactam nucleus, which is structurally different from penicillin and cephalosporin core structures with another fused ring. This diagram shows biosynthesis of nocardicin A, a naturally occurring monobactam, via the pentapeptide formed by condensation of L-4-hydroxyphenylglycine (L-pHPG), L-arginine and L-serine. Other naturally occurring monobactams are also shown but the biosynthetic pathway is not yet fully characterized. Sulfazecin and other 3-aminomonobactamic acid derivatives are derived from serine or threonine, and tabtoxinine-beta-lactam is a phytotoxin. Aztreonam, a synthetic monobactam originally isolated as SQ 26,180 from Chromobacterium violaceum, is the first clinically used monobactam.
